Glycolysis / Gluconeogenesis in Campylobacter rectus
Subsystem of 203.100 (emmamglass/Bacterial_Pathogens_GENRE_Database), a genome-scale metabolic model of Campylobacter rectus. It holds 16 reactions and 22 genes.
The model file names no subsystems; reactions are grouped by the subsystem or pathway that their identifiers have in BiGG, VMH, KEGG or MetaCyc, so a group may be only a fragment of its pathway.
Gene identifiers with a prefix, such as stur:STURON_00823, appear to be sequence matches in KEGG and can belong to other species.

reaction | equation | compartment | EC | gene rule | PMID
rxn33867_c: Phosphoglucomutase | Glucose-1-phosphate <-> D-glucose-6-phosphate | cytosol | 5.4.2.2, 5.4.2.5 | stur:STURON_00823 or crx:CRECT_0851 | -
rxn34220_c: Glucose-6-Phosphate Isomerase | D-glucose-6-phosphate <-> beta-D-Glucose 6-phosphate | cytosol | 5.1.3.15, 5.3.1.9 | bcw:Q7M_741 or crx:CRECT_0646 | -
rxn33486_c: Glucose-6-Phosphate Isomerase | beta-D-Glucose 6-phosphate <-> D-fructose-6-phosphate | cytosol | 5.3.1.9 | bcw:Q7M_741 or crx:CRECT_0646 | -
rxn35519_c: ATP:oxaloacetate carboxy-lyase (transphosphorylating) | Oxaloacetate + ATP <-> ADP + CO2 + Phosphoenolpyruvate | cytosol | 4.1.1.49 | crx:CRECT_0497 | -
rxn35242_c: ATP:pyruvate 2-O-phosphotransferase | ADP + Phosphoenolpyruvate + H+ <-> ATP + Pyruvate | cytosol | 2.7.1.40 | crx:CRECT_0456 | -
rxn35453_c: pyruvate synthase | CoA + Pyruvate + 2 Oxidizedferredoxin <-> CO2 + Acetyl-CoA + H+ + 2 Reducedferredoxin | cytosol | 1.2.7.-, 1.2.7.1 | srq:SR187_4460 or crx:CRECT_1213 or sted:SPTER_09430 or crx:CRECT_0388 or nam:NAMH_0241 or crx:CRECT_1214 | -
rxn31361_c: pyruvate dehydrogenase E1 component alpha subunit | Pyruvate + TPP + H+ -> CO2 + 2-Hydroxyethyl-ThPP | cytosol | 1.2.4.1, 2.2.1.6, 4.1.1.1 | crx:CRECT_1154 or crx:CRECT_1155 | -
rxn37953_c: 14-3-2-protein | 2-Phospho-D-glycerate <-> H2O + Phosphoenolpyruvate | cytosol | 4.2.1.11 | crx:CRECT_0187 | -
rxn38097_c: 1,6-Diphosphofructose aldolase | 1,6-di-O-phosphonato-beta-D-fructofuranose <-> Glycerone-phosphate + Glyceraldehyde3-phosphate | cytosol | 4.1.2.13 | crx:CRECT_0938 | -
rxn33035_c: Triosephosphate Isomerase | Glyceraldehyde3-phosphate <-> Glycerone-phosphate | cytosol | 5.3.1.1 | crx:CRECT_1756 | -
rxn38113_c: 3-phosphoglyceraldehyde dehydrogenase | NAD + Phosphate + Glyceraldehyde3-phosphate <-> 1,3-Bisphospho-D-glycerate + NADH + H+ | cytosol | 1.2.1.12, 1.2.1.59 | crx:CRECT_1758 | -
rxn38257_c: 3-PGK | ATP + 3-Phosphoglycerate <-> ADP + 1,3-Bisphospho-D-glycerate | cytosol | 2.7.2.3 | crx:CRECT_1757 | -
rxn38399_c: RXN-6182 | 6-O-phosphonato-alpha-D-glucopyranose <-> 6-O-phosphonato-beta-D-fructofuranose | cytosol | 5.3.1.9 | bcw:Q7M_741 or crx:CRECT_0646 | -
rxn30665_c: D-fructose 1,6-diphosphatase | H2O + 1,6-di-O-phosphonato-beta-D-fructofuranose <-> Phosphate + 6-O-phosphonato-beta-D-fructofuranose | cytosol | 3.1.3.11 | crx:CRECT_1570 | -
rxn31362_c: Aldehyde Dehydrogenase, Putative (Aldh) | Acetaldehyde + H2O + NAD <-> NADH + Acetate + 2 H+ | cytosol | 1.2.1.3, 1.2.1.5 | crx:CRECT_2215 | -
rxn35234_c: 2-Phospho-D-glycerate 2,3-phosphomutase | 3-Phosphoglycerate <-> 2-Phospho-D-glycerate | cytosol | 5.4.2.1, 5.4.2.11, 5.4.2.12 | crx:CRECT_1949 | -

Genes: stur:STURON_00823, crx:CRECT_0851, crx:CRECT_0497, crx:CRECT_0938, bcw:Q7M_741, crx:CRECT_0646, srq:SR187_4460, crx:CRECT_1213, sted:SPTER_09430, crx:CRECT_0388, nam:NAMH_0241, crx:CRECT_1214, crx:CRECT_1756, crx:CRECT_1570, crx:CRECT_0456, crx:CRECT_2215, crx:CRECT_0187, crx:CRECT_1758, crx:CRECT_1757, crx:CRECT_1154, crx:CRECT_1155, crx:CRECT_1949